One subsystem of AGORA2 Helicobacter pylori 908, a genome-scale metabolic model of Helicobacter pylori 908, version 2.01: 11 reactions and 11 genes.
Reactions are grouped by the subsystem they have in other AGORA2 strains.

reaction | equation | compartment | EC | gene rule | PMID
Erythrose 4-phosphate dehydrogenase | D-Erythrose 4-phosphate + Water + Nicotinamide adenine dinucleotide <-> 4-Phospho-D-erythronate + 2 proton + Nicotinamide adenine dinucleotide - reduced | cytoplasm | 1.2.1.72 | HP908_RS04370 or HP908_RS06360 | -
Pyridoxine biosynthesis glutamine amidotransferase | Glyceraldehyde 3-phosphate + L-glutamine + D-ribulose 5-phosphate(2-) -> L-glutamate + 3 Water + proton + hydrogenphosphate + Pyridoxal 5-phosphate | cytoplasm | 2.4.2.- | - | -
O-Phospho-4-hydroxy-L-threonine:2-oxoglutarate aminotransferase | L-glutamate + 2-Oxo-3-hydroxy-4-phosphobutanoate <-> 2-Oxoglutarate + O-Phospho-4-hydroxy-L-threonine | cytoplasm | 2.6.1.52 | HP908_RS03480 | -
4-Hydroxy-L-threonine synthase | Water + O-Phospho-4-hydroxy-L-threonine -> 4-Hydroxy-L-threonine + hydrogenphosphate | cytoplasm | 4.2.3.1 | WP_001117328.1 or HP908_RS00515 | -
NAD-dependent threonine 4-phosphate dehydrogenase | Nicotinamide adenine dinucleotide + O-Phospho-4-hydroxy-L-threonine <-> 2-Amino-3-oxo-4-phosphonooxybutyrate + proton + Nicotinamide adenine dinucleotide - reduced | cytoplasm | 1.1.1.262 | WP_001075046.1 or HP908_RS07505 or HP908_RS07505 or WP_001075046.1 | -
4-hydroxythreonine-4-phosphate dehydrogenase | 2-Amino-3-oxo-4-phosphonooxybutyrate + proton -> 3-Amino-2-oxopropyl phosphate + Carbon dioxide | cytoplasm | 1.1.1.262 | HP908_RS07505 or WP_001075046.1 | -
pyridoxine 5-phosphate synthase | 3-Amino-2-oxopropyl phosphate + 1-deoxy-D-xylulose 5-phosphate -> 2 Water + proton + Pyridoxine 5-phosphate + hydrogenphosphate | cytoplasm | 2.6.99.2 | WP_001210875.1 or HP908_RS07500 | -
4-(phosphonooxy)threonine:NAD oxidoreductase | Nicotinamide adenine dinucleotide + O-Phospho-4-hydroxy-L-threonine <-> 3-Amino-2-oxopropyl phosphate + Carbon dioxide + Nicotinamide adenine dinucleotide - reduced | cytoplasm | - | WP_001075046.1 or HP908_RS07505 | -
Pyridoxamine Kinase | ATP + Pyridoxamine -> ADP + proton + Pyridoxamine 5-phosphate | cytoplasm | 2.7.1.35 | WP_000261729.1 or HP908_RS01975 | -
Pyridoxal Kinase | ATP + Pyridoxal -> ADP + proton + Pyridoxal 5-phosphate | cytoplasm | 2.7.1.35 | HP908_RS01975 or WP_000261729.1 | -
Pyridoxine Kinase | ATP + Pyridoxine -> ADP + proton + Pyridoxine 5-phosphate | cytoplasm | 2.7.1.35 | WP_000261729.1 or HP908_RS01975 | -

Genes: WP_001117328.1, HP908_RS00515, HP908_RS07505, WP_001075046.1, HP908_RS04370, HP908_RS06360, HP908_RS03480, WP_001210875.1, HP908_RS07500, WP_000261729.1, HP908_RS01975

Subsystem: Vitamin B6 metabolism